Triacylglycerol Degradation TG(18:3(9Z,12Z,15Z)/18:1(9Z)/16:0) (SMP0013356, PW014220)

Organism: Arabidopsis thaliana
Category: Metabolite Pathway / Metabolic

Steps
1. TG(18:3(9Z,12Z,15Z)/18:1(9Z)/16:0) + Water => DG(18:3(9Z,12Z,15Z)/18:1(9Z)/0:0) + Palmitic acid + Hydrogen Ion; catalysed by triacylglycerol lipase (SDP1); EC 3.1.1.3
2. Water + DG(18:3(9Z,12Z,15Z)/18:1(9Z)/0:0) => Alpha-Linolenic acid + MG(0:0/18:1(9Z)/0:0) + Hydrogen Ion; catalysed by diglyceride lipase (?); EC 3.1.1.34/3.1.1.79
3. MG(0:0/18:1(9Z)/0:0) => MG(18:1(9Z)/0:0/0:0); spontaneous
4. Water + MG(18:1(9Z)/0:0/0:0) => Glycerol + Oleic acid + Hydrogen Ion; catalysed by acylhydrolase (DSEL); EC 3.1.1.23
5. Glycerol + Adenosine triphosphate <=> Adenosine diphosphate + Hydrogen Ion + Glycerol 3-phosphate; catalysed by glycerol kinase (NHO1); EC 2.7.1.30
6. Transport: Glycerol 3-phosphate [Cytosol] => Glycerol 3-phosphate [Mitochondrial Inner Membrane]; transporter: glycerol 3-phosphate transporter (?)
7. Glycerol 3-phosphate + an electron-transfer quinone => Glycerone phosphate + electron-transfer quinol; catalysed by glycerol-3-phosphate dehydrogenase (SDP6); EC 1.1.5.3

Linked pathways
diacylglycerol and triacylglycerol biosynthesis via TG(18:3(9Z,12Z,15Z)/18:1(9Z)/16:0)

Proteins
glycerol kinase (NHO1, Q9M8L4); acylhydrolase (DSEL, O49523); glycerol 3-phosphate transporter (?, Z0Z000); glycerol-3-phosphate dehydrogenase (SDP6, Q9SS48); diglyceride lipase (?, Z0Z000); triacylglycerol lipase (SDP1, Q9LZA6)

Metabolites
Adenosine diphosphate; Adenosine triphosphate; Alpha-Linolenic acid; DG(18:3(9Z,12Z,15Z)/18:1(9Z)/0:0); Glycerol; Glycerol 3-phosphate; Glycerone phosphate; Hydrogen Ion; MG(0:0/18:1(9Z)/0:0); MG(18:1(9Z)/0:0/0:0); Oleic acid; Palmitic acid; TG(18:3(9Z,12Z,15Z)/18:1(9Z)/16:0); Water; an electron-transfer quinone; electron-transfer quinol

Description
In higher plants, the primary seed storage reserve is triacylglycerol rather than carbohydrates. Thus, triacylglycerol degradation is an important pathway from which plants obtain energy for growth. First, triacylglycerol lipase, an enzyme localized to the oil body (storage vacuole) membrane, catalyzes the conversion of a triglyceride into a 1,2-diglyceride. Second, the predicted enzyme diglyceride lipase (coloured orange in the image) is theorized to catalyze the conversion of a 1,2-diglyceride iinto a 2-acylglycerol. Third, a 2-acylglycerol is spontaneously converted into a 1-monoglyceride. Fourth, acylhydrolase catalyzes the conversion of a 1-monoglyceride into glycerol. Fifth, glycerol kinase catalyzes the conversion of glycerol into glycerol 3-phosphate. Sixth, glycerol-3-phosphate dehydrogenase (coloured dark green in the image), localized to the mitochondrial inner membrane, catalyzes the conversion of glycerol 3-phosphate into glycerone phosphate.

References
PMID 22303259, PMID 21477884, PMID 14756771, PMID 12586344, PMID 11130712, PMID 27862469, PMID 11130713